# Cardiolipin Biosynthesis CL(13:0/i-13:0/i-16:0/18:2(9Z,11Z)) (SMP0197292)

Organism: Homo sapiens
Category: Metabolite Pathway / Metabolic

## Summary
Cardiolipin (CL) is an important component of the inner mitochondrial membrane where it constitutes about 20% of the total lipid composition. It is essential for the optimal function of numerous enzymes that are involved in mitochondrial energy metabolism (Wikipedia). Cardiolipin biosynthesis occurs mainly in the mitochondria, but there also exists an alternative synthesis route for CDP-diacylglycerol that takes place in the endoplasmic reticulum. This second route may supplement this pathway. All membrane-localized enzymes are coloured dark green in the image. First, dihydroxyacetone phosphate (or glycerone phosphate) from glycolysis is used by the cytosolic enzyme glycerol-3-phosphate dehydrogenase [NAD(+)] to synthesize sn-glycerol 3-phosphate. Second, the mitochondrial outer membrane enzyme glycerol-3-phosphate acyltransferase esterifies an acyl-group to the sn-1 position of sn-glycerol 3-phosphate to form 1-acyl-sn-glycerol 3-phosphate (lysophosphatidic acid or LPA). Third, the enzyme 1-acyl-sn-glycerol-3-phosphate acyltransferase converts LPA into phosphatidic acid (PA or 1,2-diacyl-sn-glycerol 3-phosphate) by esterifying an acyl-group to the sn-2 position of the glycerol backbone. PA is then transferred to the inner mitochondrial membrane to continue cardiolipin synthesis. Fourth, magnesium-dependent phosphatidate cytidylyltransferase catalyzes the conversion of PA into CDP-diacylglycerol. Fifth, CDP-diacylglycerol--glycerol-3-phosphate 3-phosphatidyltransferase synthesizes phosphatidylglycerophosphate (PGP). Sixth, phosphatidylglycerophosphatase and protein-tyrosine phosphatase dephosphorylates PGP to form phosphatidylglycerol (PG). Last, cardiolipin synthase catalyzes the synthesis of cardiolipin by transferring a phosphatidyl group from a second CDP-diacylglycerol to PG. It requires a divalent metal cation cofactor.

## Reactions among these elements
1. Dihydroxyacetone phosphate + NADH => Glycerol 3-phosphate + NAD; catalysed by Glycerol-3-phosphate dehydrogenase [NAD(+)], cytoplasmic (GPD1)

## Proteins
Glycerol-3-phosphate dehydrogenase [NAD(+)], cytoplasmic (GPD1, P21695); 1-Acyl-sn-glycerol-3-phosphate acyltransferase epsilon (AGPAT5, Q9NUQ2); Phosphatidate cytidylyltransferase 2 (CDS2, O95674); CDP-diacylglycerol--glycerol-3-phosphate 3-phosphatidyltransferase, mitochondrial (PGS1, Q32NB8); Phosphatidylglycerophosphatase and protein-tyrosine phosphatase 1 (PTPMT1, Q8WUK0); Cardiolipin synthase (CRLS1, Q9UJA2); Glycerol-3-phosphate acyltransferase

## Genes in the diagram
GPAM

## Metabolites
CDP-DG(i-16:0/18:2(9Z,11Z)); Coenzyme A; Cytidine monophosphate; Cytidine triphosphate; Dihydroxyacetone phosphate; Glycerol 3-phosphate; Hydrogen Ion; Isotridecanoyl-CoA; NAD; NADH; PG(16:0/16:0); Phosphate; Pyrophosphate; Tridecanoyl-CoA; Water

## References
PMID 16678169, PMID 21173190, PMID 22409430, PMID 16460752, PMID 24549054, PMID 7772607, PMID 14702039, PMID 17974005